One subsystem of Escherichia coli str. K-12 substr. MG1655 (HanhanXioyoge/ECOMAP), a genome-scale metabolic model of Escherichia coli str. K-12 substr. MG1655: 123 reactions and 50 genes (part 1 of 2).

reaction | equation | compartment | EC | gene rule | PMID
Undecaprenyl-diphosphatase | H2O [cytosol] + Undecaprenyl diphosphate [cytosol] + 5.78373e-05 prot_pool pseudometabolite for unmeasured proteins [autoPACMEN] => H+ [cytosol] + Phosphate [cytosol] + Undecaprenyl phosphate [cytosol] | several | - | pgpB [b1278] or ybjG [b0841] or bacA [b3057] | -
UDP-N-acetylglucosamine:undecaprenylphosphate N-acetylglucosamine -1-phosphate transferase | UDP-N-acetyl-D-glucosamine [cytosol] + Undecaprenyl phosphate [cytosol] + 0.000211518 prot_pool pseudometabolite for unmeasured proteins [autoPACMEN] => UMP [cytosol] + Undecaprenyl diphospho N-acetyl-glucosamine [cytosol] | several | - | wecA [b3784] | -
UDP-N-acetyl-D-mannosaminuronic acid transferase | UDP-N-acetyl-D-mannosaminouronate [cytosol] + Undecaprenyl diphospho N-acetyl-glucosamine [cytosol] + 7.21155e-05 prot_pool pseudometabolite for unmeasured proteins [autoPACMEN] => H+ [cytosol] + UDP [cytosol] + Undecaprenyl-diphospho-N-acetylglucosamine-N-acetylmannosaminuronate [cytosol] | several | 2.4.1.180 | rffM [b3794] | -
DTDP-N-4-acetamido-4,6-dideoxy-D-galactose transferase | DTDP-4-acetamido-4,6-dideoxy-D-galactose [cytosol] + Undecaprenyl-diphospho-N-acetylglucosamine-N-acetylmannosaminuronate [cytosol] + 0.000104939 prot_pool pseudometabolite for unmeasured proteins [autoPACMEN] => DTDP [cytosol] + H+ [cytosol] + Undecaprenyl-diphospho N-acetylglucosamine-N-acetylmannosaminuronate-N-acetamido-4,6-dideoxy-D-galactose [cytosol] | several | 2.4.1.325 | wecF [b4481] | -
Phospho-N-acetylmuramoyl-pentapeptide-transferase (meso-2,6-diaminopimelate) | Undecaprenyl phosphate [cytosol] + UDP-N-acetylmuramoyl-L-alanyl-D-glutamyl-meso-2,6-diaminopimeloyl-D-alanyl-D-alanine [cytosol] + 5.42812e-05 prot_pool pseudometabolite for unmeasured proteins [autoPACMEN] => Undecaprenyl-diphospho-N-acetylmuramoyl-L-alanyl-D-glutamyl-meso-2,6-diaminopimeloyl-D-alanyl-D-alanine [cytosol] + UMP [cytosol] | several | 2.7.8.13 | mraY [b0087] | -
UDP-N-acetylglucosamine-N-acetylmuramyl-(pentapeptide)pyrophosphoryl-undecaprenol N-acetylglucosamine transferase | UDP-N-acetyl-D-glucosamine [cytosol] + Undecaprenyl-diphospho-N-acetylmuramoyl-L-alanyl-D-glutamyl-meso-2,6-diaminopimeloyl-D-alanyl-D-alanine [cytosol] + 0.00477694 prot_pool pseudometabolite for unmeasured proteins [autoPACMEN] => H+ [cytosol] + Undecaprenyl-diphospho-N-acetylmuramoyl-(N-acetylglucosamine)-L-ala-D-glu-meso-2,6-diaminopimeloyl-D-ala-D-ala [cytosol] + UDP [cytosol] | several | 2.4.1.227 | murG [b0090] | -
Glucose-1-phosphate thymidylyltransferase | DTTP [cytosol] + D-Glucose 1-phosphate [cytosol] + H+ [cytosol] + 0.00553713 prot_pool pseudometabolite for unmeasured proteins [autoPACMEN] => DTDPglucose [cytosol] + Diphosphate [cytosol] | several | 2.7.7.24 | rfbA [b2039] or rffH [b3789] | -
DTDPglucose 4,6-dehydratase | DTDPglucose [cytosol] + 0.000139377 prot_pool pseudometabolite for unmeasured proteins [autoPACMEN] => DTDP-4-dehydro-6-deoxy-D-glucose [cytosol] + H2O [cytosol] | several | 4.2.1.46 | rffG [b3788] or rfbB [b2041] | -
DTDP-4-dehydrorhamnose 3,5-epimerase | DTDP-4-dehydro-6-deoxy-D-glucose [cytosol] + 4.79573e-05 prot_pool pseudometabolite for unmeasured proteins [autoPACMEN] => DTDP-4-dehydro-6-deoxy-L-mannose [cytosol] | several | 5.1.3.13 | rfbC [b2038] | -
DTDP-4-dehydrorhamnose reductase | DTDP-4-dehydro-6-deoxy-L-mannose [cytosol] + H+ [cytosol] + NADPH [cytosol] + 0.000385747 prot_pool pseudometabolite for unmeasured proteins [autoPACMEN] => DTDP-L-rhamnose [cytosol] + NADP+ [cytosol] | several | 1.1.1.133 | rfbD [b2040] | -
DTDP-4-amino-4,6-dideoxy-D-glucose transaminase | DTDP-4-dehydro-6-deoxy-D-glucose [cytosol] + L-Glutamate [cytosol] + 0.122516 prot_pool pseudometabolite for unmeasured proteins [autoPACMEN] => 2-Oxoglutarate [cytosol] + DTDP-4-amino-4,6-dideoxy-D-galactose [cytosol] | several | 2.6.1.59 | wecE [b3791] | -
DTDP-4-amino-4,6-dideoxy-D-glucose acetyltransferase | Acetyl-CoA [cytosol] + DTDP-4-amino-4,6-dideoxy-D-galactose [cytosol] + 6.25413e-05 prot_pool pseudometabolite for unmeasured proteins [autoPACMEN] => CoA [cytosol] + DTDP-4-acetamido-4,6-dideoxy-D-galactose [cytosol] + H+ [cytosol] | several | 2.3.1.210 | rffC [b3790] | -
UDPgalactopyranose mutase | UDPgalactose [cytosol] + 0.000868055 prot_pool pseudometabolite for unmeasured proteins [autoPACMEN] => UDP-D-galacto-1,4-furanose [cytosol] | several | 5.4.99.9 | glf [b2036] | -
UTP-glucose-1-phosphate uridylyltransferase (irreversible) | D-Glucose 1-phosphate [cytosol] + H+ [cytosol] + UTP [cytosol] + 0.000220981 prot_pool pseudometabolite for unmeasured proteins [autoPACMEN] => Diphosphate [cytosol] + UDPglucose [cytosol] | several | 2.7.7.64, 2.7.7.9 | galU [b1236] | -
UDPglucose 6-dehydrogenase | H2O [cytosol] + 2 NAD+ [cytosol] + UDPglucose [cytosol] + 0.000933595 prot_pool pseudometabolite for unmeasured proteins [autoPACMEN] => 3 H+ [cytosol] + 2 NADH [cytosol] + UDP-D-glucuronate [cytosol] | several | 1.1.1.22 | ugd [b2028] | -
Glucosamine-1-phosphate N-acetyltransferase | Acetyl-CoA [cytosol] + D-Glucosamine 1-phosphate [cytosol] + 5.8695e-05 prot_pool pseudometabolite for unmeasured proteins [autoPACMEN] => N-Acetyl-D-glucosamine 1-phosphate [cytosol] + CoA [cytosol] + H+ [cytosol] | several | 2.3.1.157, 2.3.1.4 | glmU [b3730] | -
UDP-N-acetylglucosamine diphosphorylase | N-Acetyl-D-glucosamine 1-phosphate [cytosol] + H+ [cytosol] + UTP [cytosol] + 0.000319176 prot_pool pseudometabolite for unmeasured proteins [autoPACMEN] => Diphosphate [cytosol] + UDP-N-acetyl-D-glucosamine [cytosol] | several | 2.7.7.23 | glmU [b3730] | -
UDP-N-acetylglucosamine 1-carboxyvinyltransferase | Phosphoenolpyruvate [cytosol] + UDP-N-acetyl-D-glucosamine [cytosol] + 0.0039911 prot_pool pseudometabolite for unmeasured proteins [autoPACMEN] => Phosphate [cytosol] + UDP-N-acetyl-3-O-(1-carboxyvinyl)-D-glucosamine [cytosol] | several | 2.5.1.7 | murA [b3189] | -
UDP-N-acetylenolpyruvoylglucosamine reductase | H+ [cytosol] + NADPH [cytosol] + UDP-N-acetyl-3-O-(1-carboxyvinyl)-D-glucosamine [cytosol] + 0.000351058 prot_pool pseudometabolite for unmeasured proteins [autoPACMEN] => NADP+ [cytosol] + UDP-N-acetylmuramate [cytosol] | several | 1.3.1.98 | murB [b3972] | -
UDP-N-acetylmuramoyl-L-alanine synthetase | L-Alanine [cytosol] + ATP [cytosol] + UDP-N-acetylmuramate [cytosol] + 0.000532915 prot_pool pseudometabolite for unmeasured proteins [autoPACMEN] => ADP [cytosol] + H+ [cytosol] + Phosphate [cytosol] + UDP-N-acetylmuramoyl-L-alanine [cytosol] | several | 6.3.2.8 | murC [b0091] | -
UDP-N-acetylmuramoyl-L-alanyl-D-glutamate synthetase | ATP [cytosol] + D-Glutamate [cytosol] + UDP-N-acetylmuramoyl-L-alanine [cytosol] + 1.30611e-05 prot_pool pseudometabolite for unmeasured proteins [autoPACMEN] => ADP [cytosol] + H+ [cytosol] + Phosphate [cytosol] + UDP-N-acetylmuramoyl-L-alanyl-D-glutamate [cytosol] | several | 6.3.2.9 | murD [b0088] | -
UDP-N-acetylmuramoyl-L-alanyl-D-glutamyl-meso-2,6-diaminopimelate synthetase | Meso-2,6-Diaminoheptanedioate [cytosol] + ATP [cytosol] + UDP-N-acetylmuramoyl-L-alanyl-D-glutamate [cytosol] + 0.00399547 prot_pool pseudometabolite for unmeasured proteins [autoPACMEN] => ADP [cytosol] + H+ [cytosol] + Phosphate [cytosol] + UDP-N-acetylmuramoyl-L-alanyl-D-gamma-glutamyl-meso-2,6-diaminopimelate [cytosol] | several | 6.3.2.13 | murE [b0085] | -
UDP-N-acetylmuramoyl-L-alanyl-D-glutamyl-meso-2,6-diaminopimeloyl-D-alanyl-D-alanine synthetase | D-Alanyl-D-alanine [cytosol] + ATP [cytosol] + UDP-N-acetylmuramoyl-L-alanyl-D-gamma-glutamyl-meso-2,6-diaminopimelate [cytosol] + 1.31928e-05 prot_pool pseudometabolite for unmeasured proteins [autoPACMEN] => ADP [cytosol] + H+ [cytosol] + Phosphate [cytosol] + UDP-N-acetylmuramoyl-L-alanyl-D-glutamyl-meso-2,6-diaminopimeloyl-D-alanyl-D-alanine [cytosol] | several | 6.3.2.10 | murF [b0086] | -
Glutamine-fructose-6-phosphate transaminase | D-Fructose 6-phosphate [cytosol] + L-Glutamine [cytosol] + 0.00312828 prot_pool pseudometabolite for unmeasured proteins [autoPACMEN] => D-Glucosamine 6-phosphate [cytosol] + L-Glutamate [cytosol] | several | 2.6.1.16 | glmS [b3729] | -
Ethanolamine ammonia-lyase | Ethanolamine [cytosol] + 0.00105015 prot_pool pseudometabolite for unmeasured proteins [autoPACMEN] => Acetaldehyde [cytosol] + Ammonium [cytosol] | several | 4.3.1.7 | eutB [b2441] and eutC [b2440] | -
Myo-inositol 1-phosphatase | H2O [cytosol] + 1D-myo-Inositol 1-phosphate [cytosol] + 0.00207298 prot_pool pseudometabolite for unmeasured proteins [autoPACMEN] => Myo-Inositol [cytosol] + Phosphate [cytosol] | several | 3.1.3.25 | suhB [b2533] | -
UDP-N-acetyl-D-mannosamine oxidoreductase | H2O [cytosol] + 2 NAD+ [cytosol] + UDP-N-acetyl-D-mannosamine [cytosol] + 0.0636642 prot_pool pseudometabolite for unmeasured proteins [autoPACMEN] => 3 H+ [cytosol] + 2 NADH [cytosol] + UDP-N-acetyl-D-mannosaminouronate [cytosol] | several | 1.1.1.336 | wecC [b3787] | -
Fatty-acid-CoA ligase (hexadecanoate transport via vectoral Co-A coupling) | ATP [cytosol] + CoA [cytosol] + H+ [periplasm] + Hexadecanoate (n-C16:0) [periplasm] + 0.000162056 prot_pool pseudometabolite for unmeasured proteins [autoPACMEN] => AMP [cytosol] + H+ [cytosol] + Palmitoyl-CoA (n-C16:0CoA) [cytosol] + Diphosphate [cytosol] | several | - | fadK [b1701] or fadD [b1805] | -
Fatty-acid-CoA thioesterase (hexadecanoate) | H2O [cytosol] + Palmitoyl-CoA (n-C16:0CoA) [cytosol] + 0.0032755 prot_pool pseudometabolite for unmeasured proteins [autoPACMEN] => CoA [cytosol] + H+ [cytosol] + Hexadecanoate (n-C16:0) [cytosol] | several | 3.1.2.2, 3.1.2.22 | tesB [b0452] | -
Acyl-[acyl-carrier-protein] synthetase  (n-C16:0) | Acyl carrier protein [cytosol] + ATP [cytosol] + Hexadecanoate (n-C16:0) [cytosol] + 1.55101 prot_pool pseudometabolite for unmeasured proteins [autoPACMEN] => AMP [cytosol] + Palmitoyl-ACP (n-C16:0ACP) [cytosol] + Diphosphate [cytosol] | several | 6.2.1.20 | acpP [b1094] and aas [b2836] | -
3-oxoacyl-[acyl-carrier-protein] synthase (n-C18:0) | H+ [cytosol] + Malonyl-[acyl-carrier protein] [cytosol] + Palmitoyl-ACP (n-C16:0ACP) [cytosol] + 0.0205349 prot_pool pseudometabolite for unmeasured proteins [autoPACMEN] => 3-Oxooctadecanoyl-[acyl-carrier protein] [cytosol] + Acyl carrier protein [cytosol] + CO2 [cytosol] | several | 2.3.1.41 | fabF [b1095] or fabB [b2323] | -
Acyl-[acyl-carrier-protein] synthetase (n-C14:0) | Acyl carrier protein [cytosol] + ATP [cytosol] + Tetradecanoate (n-C14:0) [cytosol] + 1.55101 prot_pool pseudometabolite for unmeasured proteins [autoPACMEN] => AMP [cytosol] + Myristoyl-ACP (n-C14:0ACP) [cytosol] + Diphosphate [cytosol] | several | 6.2.1.20 | acpP [b1094] and aas [b2836] | -
3-oxoacyl-[acyl-carrier-protein] synthase (n-C16:0) | H+ [cytosol] + Malonyl-[acyl-carrier protein] [cytosol] + Myristoyl-ACP (n-C14:0ACP) [cytosol] + 0.000220071 prot_pool pseudometabolite for unmeasured proteins [autoPACMEN] => 3-Oxohexadecanoyl-[acyl-carrier protein] [cytosol] + Acyl carrier protein [cytosol] + CO2 [cytosol] | several | 2.3.1.86 | fabB [b2323] or fabF [b1095] | -
Acyl-[acyl-carrier-protein] synthetase  (n-C14:1) | Acyl carrier protein [cytosol] + ATP [cytosol] + Tetradecenoate (n-C14:1) [cytosol] + 1.55101 prot_pool pseudometabolite for unmeasured proteins [autoPACMEN] => AMP [cytosol] + Diphosphate [cytosol] + Cis-tetradec-7-enoyl-[acyl-carrier protein] (n-C14:1) [cytosol] | several | 6.2.1.20 | acpP [b1094] and aas [b2836] | -
3-oxoacyl-[acyl-carrier-protein] synthase (n-C16:1) | H+ [cytosol] + Malonyl-[acyl-carrier protein] [cytosol] + Cis-tetradec-7-enoyl-[acyl-carrier protein] (n-C14:1) [cytosol] + 0.0205349 prot_pool pseudometabolite for unmeasured proteins [autoPACMEN] => 3-oxo-cis-palm-9-eoyl-[acyl-carrier protein] [cytosol] + Acyl carrier protein [cytosol] + CO2 [cytosol] | several | 2.3.1.41 | fabB [b2323] | -
3-oxoacyl-[acyl-carrier-protein] reductase (n-C16:1) | 3-oxo-cis-palm-9-eoyl-[acyl-carrier protein] [cytosol] + H+ [cytosol] + NADPH [cytosol] + 0.000199829 prot_pool pseudometabolite for unmeasured proteins [autoPACMEN] => (R)-3-hydroxy-cis-palm-9-eoyl-[acyl-carrier protein] [cytosol] + NADP+ [cytosol] | several | 1.1.1.100 | fabG [b1093] | -
3-hydroxyacyl-[acyl-carrier-protein] dehydratase (n-C16:1) | (R)-3-hydroxy-cis-palm-9-eoyl-[acyl-carrier protein] [cytosol] + 9.7963e-05 prot_pool pseudometabolite for unmeasured proteins [autoPACMEN] => H2O [cytosol] + Trans-3-cis-9-palmitoleoyl-[acyl-carrier protein] [cytosol] | several | 4.2.1.61 | fabA [b0954] or fabZ [b0180] | -
Enoyl-[acyl-carrier-protein] reductase (NADH) (n-C16:1) | H+ [cytosol] + NADH [cytosol] + Trans-3-cis-9-palmitoleoyl-[acyl-carrier protein] [cytosol] + 0.00211092 prot_pool pseudometabolite for unmeasured proteins [autoPACMEN] => Cis-hexadec-9-enoyl-[acyl-carrier protein] (n-C16:1) [cytosol] + NAD+ [cytosol] | several | 1.3.1.9 | fabI [b1288] | -
3-oxoacyl-[acyl-carrier-protein] synthase (n-C18:1) | H+ [cytosol] + Cis-hexadec-9-enoyl-[acyl-carrier protein] (n-C16:1) [cytosol] + Malonyl-[acyl-carrier protein] [cytosol] + 0.824622 prot_pool pseudometabolite for unmeasured proteins [autoPACMEN] => 3-oxo-cis-vacc-11-enoyl-[acyl-carrier protein] [cytosol] + Acyl carrier protein [cytosol] + CO2 [cytosol] | several | 2.3.1.179 | fabF [b1095] | -
3-oxoacyl-[acyl-carrier-protein] reductase (n-C18:1) | 3-oxo-cis-vacc-11-enoyl-[acyl-carrier protein] [cytosol] + H+ [cytosol] + NADPH [cytosol] + 0.000199829 prot_pool pseudometabolite for unmeasured proteins [autoPACMEN] => (R)-3-hydroxy-cis-vacc-11-enoyl-[acyl-carrier protein] [cytosol] + NADP+ [cytosol] | several | 1.1.1.100 | fabG [b1093] | -
3-hydroxyacyl-[acyl-carrier-protein] dehydratase (n-C18:1) | (R)-3-hydroxy-cis-vacc-11-enoyl-[acyl-carrier protein] [cytosol] + 9.7963e-05 prot_pool pseudometabolite for unmeasured proteins [autoPACMEN] => H2O [cytosol] + Trans-3-cis-11-vacceoyl-[acyl-carrier protein] [cytosol] | several | 4.2.1.61 | fabA [b0954] or fabZ [b0180] | -
Enoyl-[acyl-carrier-protein] reductase (NADH) (n-C18:1) | H+ [cytosol] + NADH [cytosol] + Trans-3-cis-11-vacceoyl-[acyl-carrier protein] [cytosol] + 0.00211092 prot_pool pseudometabolite for unmeasured proteins [autoPACMEN] => NAD+ [cytosol] + Cis-octadec-11-enoyl-[acyl-carrier protein] (n-C18:1) [cytosol] | several | 1.3.1.9 | fabI [b1288] | -
Enoyl-[acyl-carrier-protein] reductase (NADPH) (n-C18:1) | H+ [cytosol] + NADPH [cytosol] + Trans-3-cis-11-vacceoyl-[acyl-carrier protein] [cytosol] + 0.00122207 prot_pool pseudometabolite for unmeasured proteins [autoPACMEN] => NADP+ [cytosol] + Cis-octadec-11-enoyl-[acyl-carrier protein] (n-C18:1) [cytosol] | several | 1.3.1.10 | fabI [b1288] | -
Acyl-[acyl-carrier-protein] synthetase  (n-C16:1) | Acyl carrier protein [cytosol] + ATP [cytosol] + Hexadecenoate (n-C16:1) [cytosol] + 0.000230691 prot_pool pseudometabolite for unmeasured proteins [autoPACMEN] => AMP [cytosol] + Cis-hexadec-9-enoyl-[acyl-carrier protein] (n-C16:1) [cytosol] + Diphosphate [cytosol] | several | - | aas [b2836] and acpP [b1094] | -
Fatty-acyl-ACP hydrolase | H2O [cytosol] + Cis-hexadec-9-enoyl-[acyl-carrier protein] (n-C16:1) [cytosol] + 0.00194286 prot_pool pseudometabolite for unmeasured proteins [autoPACMEN] => Acyl carrier protein [cytosol] + H+ [cytosol] + Hexadecenoate (n-C16:1) [cytosol] | several | 3.1.2.14 | acpH [b0404] | -
Acyl-[acyl-carrier-protein] synthetase  (n-C18:1) | Acyl carrier protein [cytosol] + ATP [cytosol] + Octadecenoate (n-C18:1) [cytosol] + 0.000230691 prot_pool pseudometabolite for unmeasured proteins [autoPACMEN] => AMP [cytosol] + Cis-octadec-11-enoyl-[acyl-carrier protein] (n-C18:1) [cytosol] + Diphosphate [cytosol] | several | - | acpP [b1094] and aas [b2836] | -
Acyl-[acyl-carrier-protein] synthetase  (n-C18:0) | Acyl carrier protein [cytosol] + ATP [cytosol] + Octadecanoate (n-C18:0) [cytosol] + 1.55101 prot_pool pseudometabolite for unmeasured proteins [autoPACMEN] => AMP [cytosol] + Octadecanoyl-ACP (n-C18:0ACP) [cytosol] + Diphosphate [cytosol] | several | 6.2.1.20 | acpP [b1094] and aas [b2836] | -
Acyl-[acyl-carrier-protein] synthetase  (n-C12:0) | Acyl carrier protein [cytosol] + ATP [cytosol] + Dodecanoate (n-C12:0) [cytosol] + 0.000230691 prot_pool pseudometabolite for unmeasured proteins [autoPACMEN] => AMP [cytosol] + Dodecanoyl-ACP (n-C12:0ACP) [cytosol] + Diphosphate [cytosol] | several | 6.2.1. | acpP [b1094] and aas [b2836] | -
3-oxoacyl-[acyl-carrier-protein] synthase (n-C14:0) | Dodecanoyl-ACP (n-C12:0ACP) [cytosol] + H+ [cytosol] + Malonyl-[acyl-carrier protein] [cytosol] + 0.000220071 prot_pool pseudometabolite for unmeasured proteins [autoPACMEN] => 3-Oxotetradecanoyl-[acyl-carrier protein] [cytosol] + Acyl carrier protein [cytosol] + CO2 [cytosol] | several | 2.3.1.86 | fabB [b2323] or fabF [b1095] | -
Acyl-[acyl-carrier-protein] synthetase  (n-C10:0) | Acyl carrier protein [cytosol] + ATP [cytosol] + Decanoate (n-C10:0) [cytosol] + 1.55101 prot_pool pseudometabolite for unmeasured proteins [autoPACMEN] => AMP [cytosol] + Decanoyl-ACP (n-C10:0ACP) [cytosol] + Diphosphate [cytosol] | several | 6.2.1.20 | acpP [b1094] and aas [b2836] | -
3-oxoacyl-[acyl-carrier-protein] synthase (n-C12:0) | Decanoyl-ACP (n-C10:0ACP) [cytosol] + H+ [cytosol] + Malonyl-[acyl-carrier protein] [cytosol] + 0.000220071 prot_pool pseudometabolite for unmeasured proteins [autoPACMEN] => 3-Oxododecanoyl-[acyl-carrier protein] [cytosol] + Acyl carrier protein [cytosol] + CO2 [cytosol] | several | 2.3.1.86 | fabF [b1095] or fabB [b2323] | -
Acyl-[acyl-carrier-protein] synthetase  (n-C8:0) | Acyl carrier protein [cytosol] + ATP [cytosol] + Octanoate (n-C8:0) [cytosol] + 0.000230691 prot_pool pseudometabolite for unmeasured proteins [autoPACMEN] => AMP [cytosol] + Octanoyl-ACP (n-C8:0ACP) [cytosol] + Diphosphate [cytosol] | several | 6.2.1. | acpP [b1094] and aas [b2836] | -
3-oxoacyl-[acyl-carrier-protein] synthase (n-C10:0) | H+ [cytosol] + Malonyl-[acyl-carrier protein] [cytosol] + Octanoyl-ACP (n-C8:0ACP) [cytosol] + 0.000220071 prot_pool pseudometabolite for unmeasured proteins [autoPACMEN] => 3-Oxodecanoyl-[acyl-carrier protein] [cytosol] + Acyl carrier protein [cytosol] + CO2 [cytosol] | several | 2.3.1.86 | fabB [b2323] or fabF [b1095] | -
Fatty-acyl-ACP hydrolase | H2O [cytosol] + Octanoyl-ACP (n-C8:0ACP) [cytosol] + 5.92897e-05 prot_pool pseudometabolite for unmeasured proteins [autoPACMEN] => Acyl carrier protein [cytosol] + H+ [cytosol] + Octanoate (n-C8:0) [cytosol] | several | 3.1.2.21 | acpH [b0404] | -
Fatty-acyl-ACP hydrolase | Decanoyl-ACP (n-C10:0ACP) [cytosol] + H2O [cytosol] + 5.92897e-05 prot_pool pseudometabolite for unmeasured proteins [autoPACMEN] => Acyl carrier protein [cytosol] + Decanoate (n-C10:0) [cytosol] + H+ [cytosol] | several | 3.1.2.21 | acpH [b0404] | -
Fatty-acyl-ACP hydrolase | Dodecanoyl-ACP (n-C12:0ACP) [cytosol] + H2O [cytosol] + 5.92897e-05 prot_pool pseudometabolite for unmeasured proteins [autoPACMEN] => Acyl carrier protein [cytosol] + Dodecanoate (n-C12:0) [cytosol] + H+ [cytosol] | several | 3.1.2.21 | acpH [b0404] | -
Enoyl-[acyl-carrier-protein] reductase (NADPH) (n-C16:1) | H+ [cytosol] + NADPH [cytosol] + Trans-3-cis-9-palmitoleoyl-[acyl-carrier protein] [cytosol] + 0.00122207 prot_pool pseudometabolite for unmeasured proteins [autoPACMEN] => Cis-hexadec-9-enoyl-[acyl-carrier protein] (n-C16:1) [cytosol] + NADP+ [cytosol] | several | 1.3.1.10 | fabI [b1288] | -
Fatty-acyl-ACP hydrolase | H2O [cytosol] + Cis-tetradec-7-enoyl-[acyl-carrier protein] (n-C14:1) [cytosol] + 0.00194286 prot_pool pseudometabolite for unmeasured proteins [autoPACMEN] => Acyl carrier protein [cytosol] + H+ [cytosol] + Tetradecenoate (n-C14:1) [cytosol] | several | 3.1.2.14 | acpH [b0404] | -
Fatty-acyl-ACP hydrolase | H2O [cytosol] + Myristoyl-ACP (n-C14:0ACP) [cytosol] + 0.00194286 prot_pool pseudometabolite for unmeasured proteins [autoPACMEN] => Acyl carrier protein [cytosol] + H+ [cytosol] + Tetradecanoate (n-C14:0) [cytosol] | several | 3.1.2.14 | acpH [b0404] | -
Fatty-acyl-ACP hydrolase | H2O [cytosol] + Palmitoyl-ACP (n-C16:0ACP) [cytosol] + 0.00194286 prot_pool pseudometabolite for unmeasured proteins [autoPACMEN] => Acyl carrier protein [cytosol] + H+ [cytosol] + Hexadecanoate (n-C16:0) [cytosol] | several | 3.1.2.14 | acpH [b0404] | -
Fatty-acid-CoA ligase (octadecanoate transport via vectoral Co-A coupling) | ATP [cytosol] + CoA [cytosol] + H+ [periplasm] + Octadecanoate (n-C18:0) [periplasm] + 0.000162056 prot_pool pseudometabolite for unmeasured proteins [autoPACMEN] => AMP [cytosol] + H+ [cytosol] + Diphosphate [cytosol] + Stearoyl-CoA (n-C18:0CoA) [cytosol] | several | - | fadK [b1701] or fadD [b1805] | -

Subsystem: Cell Envelope Biosynthesis